One subsystem of AGORA2 Streptococcus mutans 1SM1, a genome-scale metabolic model of Streptococcus mutans 1SM1, version 2.01: 4 reactions and 3 genes.

reaction | equation | compartment | EC | gene rule | PMID
Chloramphenicol Microbiota nitroreduction | Chloramphenicol + proton + Nicotinamide adenine dinucleotide phosphate - reduced ⇌ Water + Nicotinamide adenine dinucleotide phosphate + Nitrosochloramphenicol | cytosol | - | 857151.3.635.peg or 857151.3.930.peg | -
Clonazepam Microbiota nitroreduction | Clonazepam + 3 proton + 3 Nicotinamide adenine dinucleotide phosphate - reduced ⇌ 7-Aminoclonazepam + 2 Water + 3 Nicotinamide adenine dinucleotide phosphate | cytosol | - | 857151.3.635.peg or 857151.3.930.peg | -
Cytidine Deaminase (Gemcitabine) | Gemcitabine + Water + proton → 2,2-Difluorodeoxyuridine + Ammonium | cytosol | - | 857151.3.1718.peg | -
Nitrazepam Microbiota nitroreduction | 3 proton + 3 Nicotinamide adenine dinucleotide phosphate - reduced + Nitrazepam, Benzalin, Neozepam ⇌ 7-Amino Nitrozepam + 2 Water + 3 Nicotinamide adenine dinucleotide phosphate | cytosol | - | 857151.3.635.peg or 857151.3.930.peg | -

Genes: 857151.3.635.peg, 857151.3.930.peg, 857151.3.1718.peg

Subsystem: Drug metabolism